Pentose phosphate pathway in Streptococcus sanguinis SK1056
Subsystem of AGORA2 Streptococcus sanguinis SK1056, a genome-scale metabolic model of Streptococcus sanguinis SK1056, version 2.01. It holds 15 reactions and 18 genes.

- beta-D-glucose 6-phosphate + NADP+ <=> 6-phospho-D-glucono-1,5-lactone + H+ + NADPH in the cytosol. beta-D-Glucose-6-phosphateNADP+ 1-oxoreductase (EC 1.1.1.49), encoded by 888820.3.258_46.peg.
- 6-phospho-D-glucono-1,5-lactone + H2O => 6-Phospho-D-gluconate + H+ in the cytosol. 6-Phosphogluconolactonase (EC 3.1.1.31), encoded by 888820.3.936_32.peg.
- 6-Phospho-D-gluconate + NADP+ => CO2 + NADPH + D-ribulose 5-phosphate(2-) in the cytosol. Phosphogluconate Dehydrogenase (EC 1.1.1.351, 1.1.1.44), encoded by 888820.3.21_18.peg.
- D-ribulose 5-phosphate(2-) <=> D-xylulose 5-phosphate(2-) in the cytosol. Ribulose 5-Phosphate 3-Epimerase (EC 5.1.3.1), encoded by (HMPREF9393_RS07685 or WP_002922502.1) or (WP_042762819.1 or HMPREF9393_RS02020).
- alpha-D-Ribose 5-phosphate + D-xylulose 5-phosphate(2-) <=> Glyceraldehyde 3-phosphate + Sedoheptulose 7-phosphate in the cytosol. Transketolase (EC 2.2.1.1), encoded by 888820.3.1538_42.peg.
- 2-deoxy-D-ribose 5-phosphate(2-) <=> Acetaldehyde + Glyceraldehyde 3-phosphate in the cytosol. 2-Deoxy-D-ribose-5-phosphate acetaldehyde-lyase (EC 4.1.2.4), encoded by HMPREF9393_RS03920.
- D-Erythrose 4-phosphate + D-xylulose 5-phosphate(2-) <=> D-Fructose 6-phosphate + Glyceraldehyde 3-phosphate in the cytosol. Transketolase (EC 2.2.1.1), encoded by 888820.3.1538_42.peg.
- ATP + Sedoheptulose 7-phosphate => ADP + H+ + Sedoheptulose 1,7-bisphosphate in the cytosol. ATPSedoheptulose 7-phosphate 1-phosphotransferase (EC 2.7.1.11), encoded by HMPREF9393_RS04795.
- Sedoheptulose 1,7-bisphosphate <=> Dihydroxyacetone phosphate + D-Erythrose 4-phosphate in the cytosol. Sedoheptulose 1,7-bisphosphate D-glyceraldehyde-3-phosphate-lyase (EC 4.1.2.13), encoded by HMPREF9393_RS06925.
- alpha-D-Ribose 5-phosphate <=> D-ribulose 5-phosphate(2-) in the cytosol. Ribose-5-Phosphate Isomerase (EC 5.3.1.6), encoded by 888820.3.545_39.peg.
- D-Glucose 6-phosphate + NADP+ => 6-phospho-D-glucono-1,5-lactone + H+ + NADPH in the cytosol. glucose 6-phosphate dehydrogenase, encoded by 888820.3.258_46.peg.
- Sedoheptulose + ATP <=> Sedoheptulose 1-phosphate + ADP + H+ in the cytosol. ATP:Sedoheptulose 1-Phosphotransferase (EC 2.7.1.3), encoded by HMPREF9393_RS03935.
- alpha-D-Ribose 1-phosphate <=> alpha-D-Ribose 5-phosphate in the cytosol. Phosphopentomutase (EC 5.4.2.-, 5.4.2.2, 5.4.2.7), encoded by HMPREF9393_RS02700 or WP_002921064.1.
- ATP + alpha-D-Ribose 5-phosphate <=> AMP + H+ + 5-Phospho-alpha-D-ribose 1-diphosphate in the cytosol. Phosphoribosylpyrophosphate Synthetase (EC 2.7.6.1), encoded by HMPREF9393_RS02905 or HMPREF9393_RS08855 or DQM63_RS00210 [WP_002894321.1].
- 2-Deoxy-D-ribose 1-phosphate <=> 2-deoxy-D-ribose 5-phosphate(2-) in the cytosol. 2-Deoxy-D-Ribose 1-Phosphate 1, 5-Phosphomutase Ec:5.4.2.7, encoded by HMPREF9393_RS02700 or WP_002921064.1.

Genes: HMPREF9393_RS03920, HMPREF9393_RS06925, 888820.3.258_46.peg, 888820.3.21_18.peg, HMPREF9393_RS03935, HMPREF9393_RS04795, 888820.3.936_32.peg, HMPREF9393_RS02700, WP_002921064.1, HMPREF9393_RS02905, HMPREF9393_RS08855, DQM63_RS00210, HMPREF9393_RS07685, WP_002922502.1, WP_042762819.1, HMPREF9393_RS02020, 888820.3.545_39.peg, 888820.3.1538_42.peg